Drug metabolism in Acinetobacter baumannii OIFC109
Subsystem of AGORA2 Acinetobacter baumannii OIFC109, a genome-scale metabolic model of Acinetobacter baumannii OIFC109, version 2.01. It holds 6 reactions and 3 genes.

- Chloramphenicol + proton + Nicotinamide adenine dinucleotide phosphate - reduced ⇌ Water + Nicotinamide adenine dinucleotide phosphate + Nitrosochloramphenicol in the cytosol. Chloramphenicol Microbiota nitroreduction, encoded by 903892.3.1132.peg or 903892.3.2285.peg or 903892.3.902.peg.
- 4 proton [cytosol] + 0.5 O2 [cytosol] + Ubiquinol-8 [cytosol] → Water [cytosol] + 4 proton [periplasm] + Ubiquinone-8 [cytosol]. Cytochrome Cbb3 oxidase (Ubiquinol), periplasmatic, no gene assigned.
- Clonazepam + 3 proton + 3 Nicotinamide adenine dinucleotide phosphate - reduced ⇌ 7-Aminoclonazepam + 2 Water + 3 Nicotinamide adenine dinucleotide phosphate in the cytosol. Clonazepam Microbiota nitroreduction, encoded by 903892.3.1132.peg or 903892.3.2285.peg or 903892.3.902.peg.
- ATP [cytosol] + Water [cytosol] + potassium [periplasm] → ADP [cytosol] + proton [periplasm] + potassium [cytosol] + hydrogenphosphate [cytosol]. H+/K+ Gastric/Non-Gastric P-ATPase And ABC ATPase, periplasmatic (EC 3.6.3.10, 3.6.3.12), no gene assigned.
- 3 proton + 3 Nicotinamide adenine dinucleotide phosphate - reduced + Nitrazepam, Benzalin, Neozepam ⇌ 7-Amino Nitrozepam + 2 Water + 3 Nicotinamide adenine dinucleotide phosphate in the cytosol. Nitrazepam Microbiota nitroreduction, encoded by 903892.3.1132.peg or 903892.3.2285.peg or 903892.3.902.peg.
- 2 proton [periplasm] + Nicotinamide adenine dinucleotide - reduced [cytosol] + Nicotinamide adenine dinucleotide phosphate [cytosol] → 2 proton [cytosol] + Nicotinamide adenine dinucleotide [cytosol] + Nicotinamide adenine dinucleotide phosphate - reduced [cytosol]. NAD(P) transhydrogenase, periplasmatic (EC 1.6.1.1), no gene assigned.